Pantothenate and CoA biosynthesis in Thalassospira xiamenensis M-5 = DSM 17429
Subsystem of KBase model GCF_000300235.2, a genome-scale metabolic model of Thalassospira xiamenensis M-5 = DSM 17429. It holds 11 reactions and 11 genes.
The model file names no subsystems; reactions are grouped by the subsystem or pathway that their identifiers have in BiGG, VMH, KEGG or MetaCyc, so a group may be only a fragment of its pathway.

1. CoA:apo-[acyl-carrier-protein] pantetheinephosphotransferase (rxn06023_c0), EC 2.7.8.-, 2.7.8.7
   CoA + apo-ACP <=> Adenosine 3-5-bisphosphate + ACP  (cytosol)
   Genes: acpS

2. ATP:pantothenate 4'-phosphotransferase (rxn12510_c0), EC 2.7.1.33
   ATP + PAN <=> ADP + H+ + 4-phosphopantothenate  (cytosol)
   Genes: TH3_RS10650

3. (R)-4'-Phosphopantothenate:L-cysteine ligase (rxn09177_c0), EC 6.3.2.5
   CTP + L-Cysteine + 4-phosphopantothenate => PPi + CMP + 2 H+ + (R)-4'-Phosphopantothenoyl-L-cysteine  (cytosol)
   Genes: coaBC

4. N-[(R)-4'-Phosphopantothenoyl]-L-cysteine carboxy-lyase (rxn02341_c0), EC 4.1.1.36
   H+ + (R)-4'-Phosphopantothenoyl-L-cysteine => CO2 + Phosphopantetheine  (cytosol)
   Genes: coaBC

5. ATP:pantetheine-4'-phosphate adenylyltransferase (rxn02175_c0), EC 2.7.7.3
   ATP + Phosphopantetheine <=> PPi + Dephospho-CoA  (cytosol)
   Genes: coaD

6. ATP:dephospho-CoA 3'-phosphotransferase (rxn00100_c0), EC 2.7.1.24
   ATP + Dephospho-CoA => ADP + CoA + H+  (cytosol)
   Genes: coaE

7. (R)-4'-Phosphopantothenate:L-cysteine ligase (rxn12512_c0), EC 6.3.2.5, 6.3.2.51
   ATP + L-Cysteine + 4-phosphopantothenate => PPi + AMP + 2 H+ + (R)-4'-Phosphopantothenoyl-L-cysteine  (cytosol)
   Genes: coaBC

8. (R)-Pantoate:NADP+ 2-oxidoreductase (rxn01790_c0), EC 1.1.1.169
   NADP + Pantoate <=> NADPH + H+ + 2-Dehydropantoate  (cytosol)
   Genes: ilvC or TH3_RS17250

9. 5,10-Methylenetetrahydrofolate:3-methyl-2-oxobutanoate hydroxymethyltransferase (rxn00912_c0), EC 2.1.2.11
   H2O + 3-Methyl-2-oxobutanoate + 5-10-Methylenetetrahydrofolate <=> Tetrahydrofolate + 2-Dehydropantoate  (cytosol)
   Genes: panB

10. 2,3-Dihydroxy-3-methylbutanoate:NADP+ oxidoreductase (isomerizing) (rxn02186_c0), EC 1.1.1.86
   NADPH + H+ + ALCTT <=> NADP + 2,3-Dihydroxy-isovalerate  (cytosol)
   Genes: ilvC

11. 2,3-Dihydroxy-3-methylbutanoate hydro-lyase (rxn00898_c0), EC 4.2.1.9
   2,3-Dihydroxy-isovalerate => H2O + 3-Methyl-2-oxobutanoate  (cytosol)
   Genes: ilvD and TH3_RS13860 and araD

Genes: coaBC, ilvD, TH3_RS13860, araD, coaE, coaD, acpS, TH3_RS10650, ilvC, TH3_RS17250, panB